One subsystem of 1899017.0 (lanl/friendlyNets), a genome-scale metabolic model of Candidatus Melainabacteria bacterium MEL.A1: 3 reactions.
The model file names no subsystems; reactions are grouped by the subsystem or pathway that their identifiers have in BiGG, VMH, KEGG or MetaCyc, so a group may be only a fragment of its pathway.

1. GTP cyclohydrolase IV, EC 3.5.4.39
   H2O + GTP → PPi + Formate + 2 H+ + (4R)-4-[(S)-(2-amino-4-oxo-3,4,7,8-tetrahydropteridin-6-yl)(hydroxy)methyl]-1,3,2-dioxaphospholan-2-olate 2-oxide  (cytosol)

2. 7,8-dihydroneopterin 2',3'-cyclic phosphate 2'-phosphodiesterase
   (4R)-4-[(S)-(2-amino-4-oxo-3,4,7,8-tetrahydropteridin-6-yl)(hydroxy)methyl]-1,3,2-dioxaphospholan-2-olate 2-oxide + H2O → (1S,2R)-1-(2-amino-4-oxo-3,4,7,8-tetrahydropteridin-6-yl)-1,3-dihydroxypropan-2-yl phosphate + H+  (cytosol)

3. RXN-12358, EC 3.6.1.-
   H2O + (1S,2R)-1-(2-amino-4-oxo-3,4,7,8-tetrahydropteridin-6-yl)-1,3-dihydroxypropan-2-yl phosphate → Phosphate + Dihydroneopterin  (cytosol)

Subsystem: 6-hydroxymethyl-dihydropterin diphosphate biosynthesis II (Methanocaldococcus)